One subsystem of S. cerevisiae genome-scale model (GargoyleLizy/HPC_Python_parallel_subp), a genome-scale metabolic model of an organism or community that the file does not name: 15 reactions.

1. Citrate synthase, mitochondrial, EC 2.3.3.1
   acetyl-CoA + oxaloacetate => citrate + CoA  (m)

2. Aconitate hydratase, mitochondrial, EC 4.2.1.3
   citrate <=> isocitrate  (m)

3. Probable aconitate hydratase 2, EC 4.2.1.3
   citrate <=> isocitrate  (m)

4. Isocitrate dehydrogenase [NAD] subunit 1, mitochondrial, EC 1.1.1.41
   isocitrate + NAD(+) => 2-oxoglutarate + CO2 + NADH  (m)

5. Alpha-ketoglutarate dehydrogenase, EC 1.2.4.2
   2-oxoglutarate + CoA + NAD(+) => CO2 + NADH + succinyl-CoA  (m)

6. Succinyl-CoA ligase [ADP-forming] subunit beta, mitochondrial, EC 6.2.1.5
   ATP + CoA + succinate <=> ADP + phosphate + succinyl-CoA  (m)

7. Isocitrate dehydrogenase [NADP], mitochondrial, EC 1.1.1.42
   isocitrate + NADP(+) => NADPH + oxalosuccinate  (m)

8. Isocitrate dehydrogenase [NADP], mitochondrial, EC 1.1.1.42
   oxalosuccinate => 2-oxoglutarate + CO2  (m)

9. Citrate synthase, peroxisomal, EC 2.3.3.1
   acetyl-CoA + oxaloacetate => citrate + CoA  (c)

10. Citrate synthase 3, EC 2.3.3.1
   acetyl-CoA + oxaloacetate => citrate + CoA  (m)

11. Isocitrate dehydrogenase [NADP], cytoplasmic, EC 1.1.1.42
   isocitrate + NADP(+) => NADPH + oxalosuccinate  (c)

12. Isocitrate dehydrogenase [NADP], cytoplasmic, EC 1.1.1.42
   oxalosuccinate => 2-oxoglutarate + CO2  (c)

13. Isocitrate dehydrogenase [NADP], EC 1.1.1.42
   oxalosuccinate => 2-oxoglutarate + CO2  (c)

14. Isocitrate dehydrogenase [NADP], EC 1.1.1.42
   isocitrate + NADP(+) => NADPH + oxalosuccinate  (c)

15. Succinyl-CoA ligase [ADP-forming] subunit alpha, mitochondrial, EC 6.2.1.5
   ATP + CoA + itaconate <=> ADP + itaconyl-CoA + phosphate  (m)

Subsystem: Citrate cycle (TCA cycle)